One subsystem of Path2Models BMID000000140247, a genome-scale metabolic model of Pseudomonas aeruginosa (strain UCBPP-PA14): 1 reaction and 5 genes.
The model assigns no subsystems; reactions are grouped by the KEGG pathway of their KEGG reaction, so a group may be only a fragment of its pathway. Arrows are two-way because the pipeline did not curate directions.

- H(+) + malonyl-CoA(5-) + ADP + phosphate ⇌ acetyl-CoA(4-) + ATP + bicarbonate in the intracellular. Acetyl-CoA:carbon-dioxide ligase (ADP-forming) (EC 6.4.1.2), encoded by PA14_06450 or PA14_17270 or PA14_23860 or PA14_64100 or PA14_64110. KEGG R00742.

Genes: PA14_06450, PA14_17270, PA14_23860, PA14_64100, PA14_64110

Subsystem: Aflatoxin biosynthesis